Results_151015_negative_control_0.25_iMM904_NADcorrected_1127_FTHFLm_g_m_n_c (tlawrence3/Tasmanian-Devil): Nucleotide Salvage Pathway
Organism: Saccharomyces cerevisiae S288C
37 reactions and 15 genes.
The model file names no subsystems; reactions are grouped by the subsystem or pathway that their identifiers have in BiGG, VMH, KEGG or MetaCyc, so a group may be only a fragment of its pathway.

- ITP ⇌ IDP in the cytosol. Adentylate kinase (ITP), encoded by ADK1.
- AMP → Adenine + alpha D Ribose 5 phosphate in the cytosol. AMP nucleosidase (EC 3.2.2.4), encoded by AMD1 or YBR284W or YJL070C.
- Adenosine ⇌ Adenine + alpha D Ribose 1 phosphate in the cytosol. Purine-nucleoside phosphorylase (Adenosine) (EC 2.4.2.1), encoded by PNP1.
- Deoxyadenosine ⇌ 2 Deoxy D ribose 1 phosphate + Adenine in the cytosol. Purine-nucleoside phosphorylase (Deoxyadenosine) (EC 2.4.2.1), encoded by PNP1.
- Deoxyinosine ⇌ 2 Deoxy D ribose 1 phosphate + Hypoxanthine in the cytosol. Purine-nucleoside phosphorylase (Deoxyinosine) (EC 2.4.2.1, 2.4.2.4), encoded by PNP1.
- Thymidine ⇌ 2 Deoxy D ribose 1 phosphate + Thymine in the cytosol. Thymidine phosphorylase (EC 2.4.2.2, 2.4.2.4), encoded by PNP1.
- Hypoxanthine + 5 Phospho alpha D ribose 1 diphosphate → IMP in the cytosol. Hypoxanthine phosphoribosyltransferase (Hypoxanthine) (EC 2.4.2.8), encoded by HPT1.
- IMP → Inosine in the cytosol. 5'-nucleotidase (IMP) (EC 3.1.3.5, 3.1.3.99), encoded by ISN1.
- Inosine → IMP in the cytosol. Insosine kinase (EC 2.7.1.73), no gene assigned.
- Inosine ⇌ Hypoxanthine + alpha D Ribose 1 phosphate in the cytosol. Purine-nucleoside phosphorylase (Inosine) (EC 2.4.2.1, 2.4.2.15), encoded by PNP1.
- Guanosine ⇌ Guanine + alpha D Ribose 1 phosphate in the cytosol. Purine-nucleoside phosphorylase (Guanosine) (EC 2.4.2.1, 2.4.2.15), encoded by PNP1.
- Xanthosine ⇌ alpha D Ribose 1 phosphate + Xanthine in the cytosol. Purine-nucleoside phosphorylase (Xanthosine) (EC 2.4.2.-, 2.4.2.1), encoded by PNP1.
- Uridine ⇌ alpha D Ribose 1 phosphate + Uracil in the cytosol. Pyrimidine-nucleoside phosphorylase (uracil) (EC 2.4.2.2, 2.4.2.3), no gene assigned.
- 5 Phospho alpha D ribose 1 diphosphate + Xanthine → Xanthosine 5 phosphate in the cytosol. Xanthine phosphoribosyltransferase (EC 2.4.2.22, 2.4.2.8), encoded by XPT1.
- Xanthosine 5 phosphate → Xanthosine in the cytosol. 5'-nucleotidase (XMP) (EC 3.1.3.5), no gene assigned.
- CMP → Cytosine + alpha D Ribose 5 phosphate in the cytosol. CMP nucleosidase (EC 3.2.2.10), no gene assigned.
- Cytosine → Uracil in the cytosol. Cytosine deaminase (EC 3.5.4.1), encoded by FCY1.
- CMP → Deoxycytidine in the cytosol. 5'-nucleotidase (dCMP) (EC 3.1.3.5, 3.1.3.89), no gene assigned.
- Deoxycytidine → Deoxyuridine in the cytosol. Deoxycytidine deaminase (EC 3.5.4.5), encoded by CDD1.
- Deoxyuridine → UMP in the cytosol. Deoxyuridine kinase (ATP:Deoxyuridine) (EC 2.7.1.145, 2.7.1.21), no gene assigned.
- UMP → Deoxyuridine in the cytosol. 5'-nucleotidase (dUMP) (EC 3.1.3.5, 3.1.3.89), no gene assigned.
- UMP → Uridine in the cytosol. 5'-nucleotidase (UMP) (EC 3.1.3.5), encoded by SDT1.
- Uridine → UMP in the cytosol. Uridine kinase  ATPUridine (EC 2.7.1.213, 2.7.1.48), encoded by URK1.
- 5 10 Methylenetetrahydrofolate + UMP → 7 8 Dihydrofolate + dTMP in the cytosol. Thymidylate synthase (EC 2.1.1.45), encoded by CDC21.
- dTMP → Thymidine in the cytosol. 5'-nucleotidase (dTMP) (EC 3.1.3.35, 3.1.3.5, 3.1.3.89), no gene assigned.
- Thymidine → dTMP in the cytosol. Thymidine kinase (ATP:thymidine) (EC 2.7.1.145, 2.7.1.21), no gene assigned.
- Uridine → UMP in the cytosol. Uridine kinase (GTP:Uridine) (EC 2.7.1.48), encoded by URK1.
- CMP → Cytidine in the cytosol. 5'-nucleotidase (CMP) (EC 3.1.3.5, 3.1.3.91), encoded by SDT1.
- Cytidine → Uridine in the cytosol. Cytidine deaminase (EC 3.5.4.5), encoded by CDD1.
- AMP → Deoxyadenosine in the cytosol. 5'-nucleotidase (dAMP) (EC 3.1.3.5, 3.1.3.89), no gene assigned.
- Deoxyadenosine → Deoxyinosine in the cytosol. Deoxyadenosine deaminase (EC 3.5.4.4), encoded by AAH1.
- AMP → Adenosine in the cytosol. 5'-nucleotidase (AMP) (EC 3.1.3.5), no gene assigned.
- Adenosine → Inosine in the cytosol. Adenosine deaminase (EC 3.5.4.4), encoded by AAH1.
- Adenosine → AMP in the cytosol. Adenosine kinase (EC 2.7.1.20, 2.7.1.74), encoded by ADO1.
- Guanosine → GMP in the cytosol. Guanosine kinase (EC 2.7.1.73), no gene assigned.
- GMP → Deoxyguanosine in the cytosol. 5'-nucleotidase (dGMP) (EC 3.1.3.5, 3.1.3.89), no gene assigned.
- GMP → Guanosine in the cytosol. 5'-nucleotidase (GMP) (EC 3.1.3.5), no gene assigned.